One subsystem of Ruminococcus flavefaciens FD-1 (cgj-tang/MAMBO_MCMC_run), a genome-scale metabolic model of Ruminococcus flavefaciens: 57 reactions and 30 genes.
The model file names no subsystems; reactions are grouped by the subsystem or pathway that their identifiers have in BiGG, VMH, KEGG or MetaCyc, so a group may be only a fragment of its pathway.

reaction | equation | compartment | EC | gene rule | PMID
adenylate kinase | AMP + ATP <-> 2 ADP | cytosol | 2.7.4.3 | 641112.4.peg.1666 | -
adentylate kinase (GTP) | AMP + GTP <-> ADP + GDP | cytosol | 2.7.4.3 | 641112.4.peg.1666 | -
adenylate cyclase | ATP -> 3',5'-cyclic AMP(1-) + Diphosphate | cytosol | 4.6.1.1 | g.2724.peg.3028 or g.2724.peg.3028 | -
ADPribose diphosphatase | ADPribose + H2O -> AMP + 2 H+ + alpha-D-Ribose 5-phosphate | cytosol | 3.6.1.13 | g.2724.peg.1766 or g.2724.peg.1884 | -
cytidylate kinase (CMP) | ATP + CMP <-> ADP + CDP | cytosol | 2.7.4.14, 2.7.4.25 | g.2724.peg.973 or g.2724.peg.961 or g.2724.peg.32 | -
nucleoside-diphosphate kinase (ATP:CDP) | ATP + CDP <-> ADP + CTP | cytosol | 3.6.1.6 | - | -
ribonucleoside-triphosphate reductase (CTP) | CTP + Reduced thioredoxin -> dCTP + H2O + Oxidized thioredoxin | cytosol | 1.17.4.2 | g.2724.peg.694 or g.2724.peg.885 | -
nucleoside-diphosphate kinase (ATP:dCDP) | ATP + dCDP <-> ADP + dCTP | cytosol | 2.7.4.6 | - | -
cytidylate kinase (dCMP) | ATP + dCMP <-> ADP + dCDP | cytosol | 2.7.4.14 | g.2724.peg.32 or g.2724.peg.961 or g.2724.peg.973 | -
deoxycytidine deaminase | Deoxycytidine + H2O + H+ -> Deoxyuridine + Ammonium | cytosol | 3.5.4.14 | g.2724.peg.2774 or g.2724.peg.1935 or g.2724.peg.792 | -
deoxyuridine phosphorylase | Deoxyuridine + phosphate <-> 2-Deoxy-D-ribose 1-phosphate + uracil | cytosol | 2.4.2.1, 2.4.2.2, 2.4.2.3 | g.2724.peg.3741 or g.2724.peg.3121 | -
purine-nucleoside phosphorylase (Deoxyadenosine) | 2-deoxyadenosine + phosphate <-> 2-Deoxy-D-ribose 1-phosphate + Adenine | cytosol | 3.4.2.1 | g.2724.peg.3741 | -
purine-nucleoside phosphorylase (Deoxyguanosine) | Deoxyguanosine + phosphate <-> 2-Deoxy-D-ribose 1-phosphate + Guanine | cytosol | 3.4.2.1 | g.2724.peg.3741 | -
purine-nucleoside phosphorylase (Deoxyinosine) | Deoxyinosine + phosphate <-> 2-Deoxy-D-ribose 1-phosphate + Hypoxanthine | cytosol | 3.4.2.1 | g.2724.peg.3741 | -
hypoxanthine phosphoribosyltransferase (Hypoxanthine) | Hypoxanthine + 5-Phospho-alpha-D-ribose 1-diphosphate -> IMP + Diphosphate | cytosol | 2.4.2.8 | g.2724.peg.405 | -
5'-nucleotidase (IMP) | H2O + IMP -> Inosine + phosphate | cytosol | 3.1.3.5 | - | -
purine-nucleoside phosphorylase (Inosine) | Inosine + phosphate <-> Hypoxanthine + alpha-D-Ribose 1-phosphate | cytosol | 3.4.2.1 | g.2724.peg.3741 | -
purine-nucleoside phosphorylase (Adenosine) | Adenosine + phosphate <-> Adenine + alpha-D-Ribose 1-phosphate | cytosol | 3.4.2.1 | g.2724.peg.3741 | -
adenine phosphoribosyltransferase | Adenine + 5-Phospho-alpha-D-ribose 1-diphosphate -> AMP + Diphosphate | cytosol | 2.4.2.7 | g.2724.peg.1081 | -
purine-nucleoside phosphorylase (Guanosine) | Guanosine + phosphate <-> Guanine + alpha-D-Ribose 1-phosphate | cytosol | 3.4.2.1 | g.2724.peg.3741 | -
guanine phosphoribosyltransferase | Guanine + 5-Phospho-alpha-D-ribose 1-diphosphate -> GMP + Diphosphate | cytosol | 2.4.2.8 | g.2724.peg.405 | -
guanylate kinase (GMP:ATP) | ATP + GMP <-> ADP + GDP | cytosol | 2.7.4.8 | g.2724.peg.2205 or g.2724.peg.2205 | -
5'-nucleotidase (GMP) | GMP + H2O -> Guanosine + phosphate | cytosol | 3.1.3.5 | - | -
purine-nucleoside phosphorylase (Xanthosine) | phosphate + xanthosine <-> alpha-D-Ribose 1-phosphate + Xanthine | cytosol | 3.4.2.1 | g.2724.peg.3741 or g.2724.peg.1316 | -
pyrimidine-nucleoside phosphorylase (uracil) | phosphate + Uridine <-> alpha-D-Ribose 1-phosphate + uracil | cytosol | 2.4.2.2 | g.2724.peg.3121 or g.2724.peg.63 | -
uracil phosphoribosyltransferase | 5-Phospho-alpha-D-ribose 1-diphosphate + uracil -> Diphosphate + UMP | cytosol | 2.4.2.9 | g.2724.peg.3873 and (g.2724.peg.3873 or g.2724.peg.2369) | -
5'-nucleotidase (UMP) | H2O + UMP -> phosphate + Uridine | cytosol | 3.1.3.5 | - | -
uridine kinase (ATP:Uridine) | ATP + Uridine -> ADP + H+ + UMP | cytosol | 2.7.1.48 | g.2724.peg.1504 | -
UMP kinase | ATP + UMP <-> ADP + UDP | cytosol | 2.7.4.14, 2.7.4.22, 2.7.4.4 | 641112.4.peg.2518 | -
uridine kinase (GTP:Uridine) | GTP + Uridine -> GDP + H+ + UMP | cytosol | 2.7.1.48 | g.2724.peg.1504 | -
deoxyguanylate kinase (dGMP:ATP) | ATP + dGMP <-> ADP + dGDP | cytosol | 1.14.99.25 | g.2724.peg.2205 or g.2724.peg.2205 | -
Nucleoside-diphosphate kinase (ATP:dGDP) | ATP + dGDP <-> ADP + dGTP | cytosol | 2.7.4.6 | - | -
Nucleoside triphosphate tripolyhydrolase | dGTP + H2O -> Deoxyguanosine + triphosphate(5-) | cytosol | 3.1.5.1 | g.2724.peg.1001 or g.2724.peg.285 | -
nucleoside-diphosphate kinase (ATP:GDP) | ATP + GDP <-> ADP + GTP | cytosol | 3.4.13.3 | - | -
nucleoside-diphosphate kinase (ATP:UDP) | ATP + UDP <-> ADP + UTP | cytosol | 3.6.1.6 | - | -
ribonucleoside-triphosphate reductase (UTP) | Reduced thioredoxin + UTP -> dUTP + H2O + Oxidized thioredoxin | cytosol | 1.17.4.2 | g.2724.peg.694 or g.2724.peg.885 | -
dUTP diphosphatase | dUTP + H2O -> dUMP + H+ + Diphosphate | cytosol | 3.6.1.-, 3.6.1.23, 3.6.1.9 | g.2724.peg.1251 or g.2724.peg.237 | -
5'-nucleotidase (dUMP) | dUMP + H2O -> Deoxyuridine + phosphate | cytosol | 3.1.3.5 | - | -
Nucleoside-diphosphate kinase (ATP:dUDP) | ATP + dUDP <-> ADP + dUTP | cytosol | 2.7.4.6 | - | -
Nucleoside-diphosphate kinase (ATP:dADP) | ATP + dADP <-> ADP + dATP | cytosol | 2.7.4.6 | - | -
nicotinate-nucleotide adenylyltransferase | ATP + H+ + Nicotinate D-ribonucleotide -> Deamino-NAD+ + Diphosphate | cytosol | 2.7.7.18 | 641112.4.peg.999 | -
5'-nucleotidase (XMP) | H2O + Xanthosine 5'-phosphate -> phosphate + xanthosine | cytosol | 3.1.3.5 | - | -
5'-nucleotidase (CMP) | CMP + H2O -> Cytidine + phosphate | cytosol | 3.1.3.5 | - | -
cytidine deaminase | Cytidine + H2O + H+ -> Ammonium + Uridine | cytosol | 3.5.4.5 | g.2724.peg.1935 or g.2724.peg.2774 or g.2724.peg.792 | -
ATPcytidine 5-phosphotransferase | ATP + Cytidine -> ADP + CMP + H+ | cytosol | 2.7.1.213, 2.7.1.48 | g.2724.peg.1504 | -
cytidine kinase (GTP) | Cytidine + GTP -> CMP + GDP + H+ | cytosol | 2.7.1.48 | g.2724.peg.1504 | -
5'-nucleotidase (dAMP) | dAMP(2-) + H2O -> 2-deoxyadenosine + phosphate | cytosol | 3.1.3.5 | - | -
5'-nucleotidase (AMP) | AMP + H2O -> Adenosine + phosphate | cytosol | 3.1.3.5 | - | -
adenosine kinase | Adenosine + ATP -> ADP + AMP + H+ | cytosol | 4.6.1.1 | g.2724.peg.1731 | -
5'-nucleotidase (dGMP) | dGMP + H2O -> Deoxyguanosine + phosphate | cytosol | 3.1.3.5 | - | -
ribonucleoside-triphosphate reductase (ATP) | ATP + Reduced thioredoxin -> dATP + H2O + Oxidized thioredoxin | cytosol | 1.17.4.2 | g.2724.peg.885 or g.2724.peg.694 | -
ribonucleoside-triphosphate reductase (GTP) | GTP + Reduced thioredoxin -> dGTP + H2O + Oxidized thioredoxin | cytosol | 1.17.4.2 | g.2724.peg.694 or g.2724.peg.885 | -
dTMP kinase | ATP + dTMP -> ADP + dTDP | cytosol | 1.4.3.3 | g.2724.peg.3526 | -
nucleoside-diphosphate kinase (ATP:dTDP) | ATP + dTDP <-> ADP + dTTP | cytosol | 3.6.1.6 | - | -
Nucleoside triphosphate pyrophosphorylase (dttp) | dTTP + H2O -> dTMP + H+ + Diphosphate | cytosol | 3.6.1.19 | - | -
5'-nucleotidase (dTMP) | dTMP + H2O -> phosphate + Thymidine | cytosol | 3.1.3.5 | - | -
thymidine kinase (ATP:thymidine) | ATP + Thymidine -> ADP + dTMP + H+ | cytosol | 2.7.1.145, 2.7.1.21 | - | -

Subsystem: Nucleotide Salvage Pathway